# Pentose and glucuronate interconversions - Listeria monocytogenes La111 (serotype 1/2a)
KEGG pathway lmoe00040
Organism: Listeria monocytogenes La111 (serotype 1/2a) (Prokaryotes > Bacteria > Bacilli > Listeria)
Genes are placed on KEGG's reference pathway by orthology. The organism may not use every step.
Class: Metabolism > Carbohydrate metabolism

[Reactions]
* Xylitol <=> D-Xylulose. Xylitol + NAD+ <=> D-Xylulose + NADH + H+ (R01896, EC 1.1.1.14). Catalysed by L-iditol 2-dehydrogenase: BN418_3146, BN418_3147.
* D-Glucose 1-phosphate => UDP-glucose. UTP + D-Glucose 1-phosphate <=> Diphosphate + UDP-glucose (R00289, EC 2.7.7.9). Catalysed by UTP--glucose-1-phosphate uridylyltransferase: BN418_1296.
* L-Xylulose <=> L-Xylulose 1-phosphate. ATP + L-Xylulose <=> ADP + L-Xylulose 1-phosphate (R01902, EC 2.7.1.5). Catalysed by rhamnulokinase: BN418_3378.
* L-Xylulose 1-phosphate <=> Glycerone phosphate + Glycolaldehyde (R01785, EC 4.1.2.19). Catalysed by rhamnulose-1-phosphate aldolase: BN418_3376.
* D-Ribulose 5-phosphate <=> D-Xylulose 5-phosphate (R01529, EC 5.1.3.1). Catalysed by ribulose-phosphate 3-epimerase: BN418_0570, BN418_0577, BN418_0849, BN418_2187, BN418_3141, BN418_3144.
* D-Ribitol 5-phosphate <=> D-Ribulose 5-phosphate. D-Ribitol 5-phosphate + NADP+ <=> D-Ribulose 5-phosphate + NADPH + H+ (R01525, EC 1.1.1.405). Catalysed by ribitol-5-phosphate 2-dehydrogenase (NADP+): BN418_1305.
* D-Ribitol 5-phosphate <=> CDP-ribitol. CTP + D-Ribitol 5-phosphate <=> Diphosphate + CDP-ribitol (R02921, EC 2.7.7.40). Catalysed by D-ribitol-5-phosphate cytidylyltransferase: BN418_1304.
